Fatty acid oxidation in an organism or community that the file does not name
Subsystem of Flavobacterium_sp_A33_bc77_testmultiplegenomes (TheMEMOLab/SalmonMicrobialGenomeAtlas_SMGA), a genome-scale metabolic model of an organism or community that the file does not name. It holds 10 reactions and 11 genes.

1. acetyl-CoA C-acyltransferase (butanoyl-CoA) (r) (ACACT2r), EC 2.3.1.16, 2.3.1.9
   Acetyl-CoA + Butanoyl-CoA <=> 3-Oxohexanoyl-CoA + CoA  (cytosol)
   Genes: Flavobacterium_sp._A33_bc77__testmultiplegenomes.RAST.CDS.369 or Flavobacterium_sp._A33_bc77__testmultiplegenomes.RAST.CDS.3923 or Flavobacterium_sp._A33_bc77__testmultiplegenomes.RAST.CDS.3760

2. acetyl-CoA C-acyltransferase (hexanoyl-CoA) (r) (ACACT3r), EC 2.3.1.9
   Acetyl-CoA + Hexanoyl-CoA (n-C6:0CoA) <=> 3-Oxooctanoyl-CoA + CoA  (cytosol)
   Genes: Flavobacterium_sp._A33_bc77__testmultiplegenomes.RAST.CDS.369 or Flavobacterium_sp._A33_bc77__testmultiplegenomes.RAST.CDS.3760

3. acetyl-CoA C-acyltransferase (octanoyl-CoA) (r) (ACACT4r), EC 2.3.1.16, 2.3.1.9
   Acetyl-CoA + Octanoyl-CoA (n-C8:0CoA) <=> 3-Oxodecanoyl-CoA + CoA  (cytosol)
   Genes: Flavobacterium_sp._A33_bc77__testmultiplegenomes.RAST.CDS.369 or Flavobacterium_sp._A33_bc77__testmultiplegenomes.RAST.CDS.369 or Flavobacterium_sp._A33_bc77__testmultiplegenomes.RAST.CDS.3760

4. acetyl-CoA C-acyltransferase (decanoyl-CoA) (r) (ACACT5r), EC 2.3.1.9
   Acetyl-CoA + Decanoyl-CoA (n-C10:0CoA) <=> 3-Oxododecanoyl-CoA + CoA  (cytosol)
   Genes: Flavobacterium_sp._A33_bc77__testmultiplegenomes.RAST.CDS.369 or Flavobacterium_sp._A33_bc77__testmultiplegenomes.RAST.CDS.369 or Flavobacterium_sp._A33_bc77__testmultiplegenomes.RAST.CDS.3760

5. acetyl-CoA C-acyltransferase (dodecanoyl-CoA) (r) (ACACT6r), EC 2.3.1.16, 2.3.1.9
   Acetyl-CoA + Dodecanoyl-CoA (n-C12:0CoA) <=> 3-Oxotetradecanoyl-CoA + CoA  (cytosol)
   Genes: Flavobacterium_sp._A33_bc77__testmultiplegenomes.RAST.CDS.369 or Flavobacterium_sp._A33_bc77__testmultiplegenomes.RAST.CDS.369

6. acetyl-CoA C-acyltransferase (tetradecanoyl-CoA) (r) (ACACT7r), EC 2.3.1.155, 2.3.1.16, 2.3.1.9
   Acetyl-CoA + Tetradecanoyl-CoA (n-C14:0CoA) <=> 3-oxopalmitoyl-CoA(4-) + CoA  (cytosol)
   Genes: Flavobacterium_sp._A33_bc77__testmultiplegenomes.RAST.CDS.369 or Flavobacterium_sp._A33_bc77__testmultiplegenomes.RAST.CDS.3760

7. Acetyl Coenzyme A Carboxylase (ACCOAC), EC 6.4.1.2
   Acetyl-CoA + ATP + Bicarbonate => ADP + H+ + Malonyl-CoA + phosphate  (cytosol)
   Genes: (Flavobacterium_sp._A33_bc77__testmultiplegenomes.RAST.CDS.3550 or Flavobacterium_sp._A33_bc77__testmultiplegenomes.RAST.CDS.3644) or (Flavobacterium_sp._A33_bc77__testmultiplegenomes.RAST.CDS.2983 or Flavobacterium_sp._A33_bc77__testmultiplegenomes.RAST.CDS.3644) or Flavobacterium_sp._A33_bc77__testmultiplegenomes.RAST.CDS.3642

8. Malonyl Coenzyme A-Acp Transacylase (MCOATA), EC 2.3.1.-, 2.3.1.0, 2.3.1.39
   acyl carrier protein + Malonyl-CoA <=> CoA + Malonyl-[acyl-carrier protein]  (cytosol)
   Genes: (Flavobacterium_sp._A33_bc77__testmultiplegenomes.RAST.CDS.2343 or Flavobacterium_sp._A33_bc77__testmultiplegenomes.RAST.CDS.653) or Flavobacterium_sp._A33_bc77__testmultiplegenomes.RAST.CDS.2002

9. Fatty-Acyl-Acp Hydrolase (FA160ACPH)
   H2O + Palmitoyl-ACP (n-C16:0ACP) <=> acyl carrier protein + H+ + Hexadecanoate (n-C16:0)  (cytosol)
   Genes: Flavobacterium_sp._A33_bc77__testmultiplegenomes.RAST.CDS.1242

10. Acetyl Coenzyme A Acp Transacylase (ACOATA), EC 2.3.1.-, 2.3.1.179, 2.3.1.180
   acyl carrier protein + Acetyl-CoA <=> Acetyl-ACP + CoA  (cytosol)
   Genes: Flavobacterium_sp._A33_bc77__testmultiplegenomes.RAST.CDS.2343 or Flavobacterium_sp._A33_bc77__testmultiplegenomes.RAST.CDS.653

Genes: Flavobacterium_sp._A33_bc77__testmultiplegenomes.RAST.CDS.369, Flavobacterium_sp._A33_bc77__testmultiplegenomes.RAST.CDS.3923, Flavobacterium_sp._A33_bc77__testmultiplegenomes.RAST.CDS.3760, Flavobacterium_sp._A33_bc77__testmultiplegenomes.RAST.CDS.3550, Flavobacterium_sp._A33_bc77__testmultiplegenomes.RAST.CDS.3644, Flavobacterium_sp._A33_bc77__testmultiplegenomes.RAST.CDS.2983, Flavobacterium_sp._A33_bc77__testmultiplegenomes.RAST.CDS.3642, Flavobacterium_sp._A33_bc77__testmultiplegenomes.RAST.CDS.2343, Flavobacterium_sp._A33_bc77__testmultiplegenomes.RAST.CDS.653, Flavobacterium_sp._A33_bc77__testmultiplegenomes.RAST.CDS.1242, Flavobacterium_sp._A33_bc77__testmultiplegenomes.RAST.CDS.2002